Pathway: Biosynthesis of cofactors - Paenibacillus sp. 32O-W
KEGG pathway pow01240
Organism: Paenibacillus sp. 32O-W (Prokaryotes > Bacteria > Bacilli > Paenibacillus)
Projected from a reference pathway through KEGG orthologs, so not all of it need apply to this organism.
Class: Pathway map

[Heme biosynthesis, plants and bacteria, glutamate => heme (module M00121, complete in this genome)]
1. L-Glutamate => L-Glutamyl-tRNA(Glu). tRNA(Glu) + L-Glutamate + ATP <=> L-Glutamyl-tRNA(Glu) + Diphosphate + AMP (R05578, EC 6.1.1.17, 6.1.1.24). Catalysed by glutamyl-tRNA synthetase: IJ21_22770; nondiscriminating glutamyl-tRNA synthetase: IJ21_07230.
2. L-Glutamyl-tRNA(Glu) => (S)-4-Amino-5-oxopentanoate. L-Glutamyl-tRNA(Glu) + NADPH + H+ <=> (S)-4-Amino-5-oxopentanoate + tRNA(Glu) + NADP+ (R04109, EC 1.2.1.70). Catalysed by glutamyl-tRNA reductase: IJ21_15690.
3. (S)-4-Amino-5-oxopentanoate => 5-Aminolevulinate. 5-Aminolevulinate <=> (S)-4-Amino-5-oxopentanoate (R02272, EC 5.4.3.8). Catalysed by glutamate-1-semialdehyde 2,1-aminomutase: IJ21_15730, IJ21_46680.
4. 5-Aminolevulinate => Porphobilinogen. 2 5-Aminolevulinate <=> Porphobilinogen + 2 H2O (R00036, EC 4.2.1.24). Catalysed by porphobilinogen synthase: IJ21_15720.
5. Porphobilinogen => Hydroxymethylbilane. 4 Porphobilinogen + H2O <=> Hydroxymethylbilane + 4 Ammonia (R00084, EC 2.5.1.61). Catalysed by hydroxymethylbilane synthase: IJ21_15700.
6. Hydroxymethylbilane => Uroporphyrinogen III. Hydroxymethylbilane <=> Uroporphyrinogen III + H2O (R03165, EC 4.2.1.75). Catalysed by uroporphyrinogen-III synthase: IJ21_31640; uroporphyrinogen III methyltransferase / synthase: IJ21_15710.
7. Uroporphyrinogen III => Coproporphyrinogen III. Uroporphyrinogen III <=> Coproporphyrinogen III + 4 CO2 (R03197, EC 4.1.1.37). Catalysed by uroporphyrinogen decarboxylase: IJ21_36100.
8. Coproporphyrinogen III => Protoporphyrinogen IX. Coproporphyrinogen III + 2 S-Adenosyl-L-methionine <=> Protoporphyrinogen IX + 2 CO2 + 2 L-Methionine + 2 5'-Deoxyadenosine (R06895, EC 1.3.98.3). Catalysed by oxygen-independent coproporphyrinogen III oxidase: IJ21_16320.
9. Protoporphyrinogen IX => Protoporphyrin. Protoporphyrinogen IX + 3 Oxygen <=> Protoporphyrin + 3 Hydrogen peroxide (R03222, EC 1.3.3.4). Catalysed by protoporphyrinogen/coproporphyrinogen III oxidase: IJ21_36080.
10. Protoporphyrin => Heme. Protoporphyrin + Fe2+ <=> Heme + 2 H+ (R00310, EC 4.98.1.1). Catalysed by protoporphyrin/coproporphyrin ferrochelatase: IJ21_11670, IJ21_36090.

[Riboflavin biosynthesis, plants and bacteria, GTP => riboflavin/FMN/FAD (module M00125, complete in this genome)]
1. GTP => 2,5-Diamino-6-(5-phospho-D-ribosylamino)pyrimidin-4(3H)-one. GTP + 4 H2O <=> Formate + 2,5-Diamino-6-(5-phospho-D-ribosylamino)pyrimidin-4(3H)-one + 2 Orthophosphate (R00425, EC 3.5.4.25). Catalysed by 3,4-dihydroxy 2-butanone 4-phosphate synthase / GTP cyclohydrolase II: IJ21_23170.
2. 2,5-Diamino-6-(5-phospho-D-ribosylamino)pyrimidin-4(3H)-one => 5-Amino-6-(5'-phosphoribosylamino)uracil. 2,5-Diamino-6-(5-phospho-D-ribosylamino)pyrimidin-4(3H)-one + H2O <=> 5-Amino-6-(5'-phosphoribosylamino)uracil + Ammonia (R03459, EC 3.5.4.26). Catalysed by diaminohydroxyphosphoribosylaminopyrimidine deaminase / 5-amino-6-(5-phosphoribosylamino)uracil reductase: IJ21_23150.
3. 5-Amino-6-(5'-phosphoribosylamino)uracil => 5-Amino-6-(5'-phospho-D-ribitylamino)uracil. 5-Amino-6-(5'-phospho-D-ribitylamino)uracil + NADP+ <=> 5-Amino-6-(5'-phosphoribosylamino)uracil + NADPH + H+ (R03458, EC 1.1.1.193). Catalysed by diaminohydroxyphosphoribosylaminopyrimidine deaminase / 5-amino-6-(5-phosphoribosylamino)uracil reductase: IJ21_23150.
4. 5-Amino-6-(5'-phospho-D-ribitylamino)uracil => 5-Amino-6-(1-D-ribitylamino)uracil. 5-Amino-6-(5'-phospho-D-ribitylamino)uracil + H2O <=> 5-Amino-6-(1-D-ribitylamino)uracil + Orthophosphate (R07280, EC 3.1.3.104). Catalysed by 5-amino-6-(5-phospho-D-ribitylamino)uracil phosphatase: IJ21_13440.
5. New starting compound: D-Ribulose 5-phosphate => L-3,4-Dihydroxybutan-2-one 4-phosphate. D-Ribulose 5-phosphate <=> L-3,4-Dihydroxybutan-2-one 4-phosphate + Formate (R07281, EC 4.1.99.12). Catalysed by 3,4-dihydroxy 2-butanone 4-phosphate synthase / GTP cyclohydrolase II: IJ21_23170.
6. 5-Amino-6-(1-D-ribitylamino)uracil + L-3,4-Dihydroxybutan-2-one 4-phosphate => 6,7-Dimethyl-8-(D-ribityl)lumazine. 5-Amino-6-(1-D-ribitylamino)uracil + L-3,4-Dihydroxybutan-2-one 4-phosphate <=> 6,7-Dimethyl-8-(D-ribityl)lumazine + 2 H2O + Orthophosphate (R04457, EC 2.5.1.78). Catalysed by 6,7-dimethyl-8-ribityllumazine synthase: IJ21_23180.
7. 6,7-Dimethyl-8-(D-ribityl)lumazine => Riboflavin. 2 6,7-Dimethyl-8-(D-ribityl)lumazine <=> Riboflavin + 5-Amino-6-(1-D-ribitylamino)uracil (R00066, EC 2.5.1.9). Catalysed by riboflavin synthase: IJ21_23160.
8. Riboflavin => FMN. ATP + Riboflavin <=> ADP + FMN (R00549, EC 2.7.1.26). Catalysed by riboflavin kinase / FMN adenylyltransferase: IJ21_22000.
9. FMN => FAD. ATP + FMN <=> Diphosphate + FAD (R00161, EC 2.7.7.2). Catalysed by riboflavin kinase / FMN adenylyltransferase: IJ21_22000.

[Heme biosynthesis, bacteria, glutamyl-tRNA => coproporphyrin III => heme (module M00926, complete in this genome)]
1. L-Glutamyl-tRNA(Glu) => (S)-4-Amino-5-oxopentanoate. Reaction R04109 (IJ21_15690), as in step 2 of module M00121.
2. (S)-4-Amino-5-oxopentanoate => 5-Aminolevulinate. Reaction R02272 (IJ21_15730, IJ21_46680), as in step 3 of module M00121.
3. 5-Aminolevulinate => Porphobilinogen. Reaction R00036 (IJ21_15720), as in step 4 of module M00121.
4. Porphobilinogen => Hydroxymethylbilane. Reaction R00084 (IJ21_15700), as in step 5 of module M00121.
5. Hydroxymethylbilane => Uroporphyrinogen III. Reaction R03165 (IJ21_31640, IJ21_15710), as in step 6 of module M00121.
6. Uroporphyrinogen III => Coproporphyrinogen III. Reaction R03197 (IJ21_36100), as in step 7 of module M00121.
7. Coproporphyrinogen III => Coproporphyrin III. Coproporphyrinogen III + 3 Oxygen <=> Coproporphyrin III + 3 Hydrogen peroxide (R04178, EC 1.3.3.15). Catalysed by protoporphyrinogen/coproporphyrinogen III oxidase: IJ21_36080.
8. Coproporphyrin III => Fe-coproporphyrin III. Fe-coproporphyrin III + 2 H+ <=> Coproporphyrin III + Fe2+ (R11329, EC 4.99.1.9). Catalysed by protoporphyrin/coproporphyrin ferrochelatase: IJ21_11670, IJ21_36090.
9. Fe-coproporphyrin III => Heme. Fe-coproporphyrin III + 2 Hydrogen peroxide <=> Heme + 2 CO2 + 4 H2O (R11522, EC 1.3.98.5). Catalysed by hydrogen peroxide-dependent heme synthase: IJ21_13710.

[Pyrimidine ribonucleotide biosynthesis, UMP => UDP/UTP,CDP/CTP (module M00052, complete in this genome)]
1. UMP <=> UDP. ATP + UMP <=> ADP + UDP (R00158, EC 2.7.4.22). Catalysed by uridylate kinase: IJ21_21830.
2. UDP <=> UTP. ATP + UDP <=> ADP + UTP (R00156, EC 2.7.4.6). Catalysed by nucleoside-diphosphate kinase: IJ21_23710, IJ21_41640.
3. UTP => CTP. ATP + UTP + Ammonia <=> ADP + Orthophosphate + CTP (R00571, EC 6.3.4.2). Catalysed by CTP synthase: IJ21_02110. Alternatively: ATP + UTP + L-Glutamine + H2O <=> ADP + Orthophosphate + CTP + L-Glutamate (R00573, EC 6.3.4.2). Catalysed by CTP synthase: IJ21_02110.
4. CTP <=> CDP. ATP + CDP <=> ADP + CTP (R00570, EC 2.7.4.6). Catalysed by nucleoside-diphosphate kinase: IJ21_23710, IJ21_41640.

[NAD biosynthesis, aspartate => quinolinate => NAD (module M00115, complete in this genome)]
1. L-Aspartate => Iminoaspartate. L-Aspartate + Oxygen <=> Iminoaspartate + Hydrogen peroxide (R00481, EC 1.4.3.16). Catalysed by L-aspartate oxidase: IJ21_02890.
2. Iminoaspartate => Quinolinate. Quinolinate + 2 H2O + Orthophosphate <=> Iminoaspartate + Glycerone phosphate (R04292, EC 2.5.1.72). Catalysed by quinolinate synthase: IJ21_02900.
3. Quinolinate => Nicotinate D-ribonucleotide. Nicotinate D-ribonucleotide + Diphosphate + CO2 <=> Quinolinate + 5-Phospho-alpha-D-ribose 1-diphosphate (R03348, EC 2.4.2.19). Catalysed by nicotinate-nucleotide pyrophosphorylase (carboxylating): IJ21_02880.
4. Nicotinate D-ribonucleotide => Deamino-NAD+. ATP + Nicotinate D-ribonucleotide <=> Diphosphate + Deamino-NAD+ (R03005, EC 2.7.7.18). Catalysed by nicotinate-nucleotide adenylyltransferase: IJ21_18410.
5. Deamino-NAD+ => NAD+. ATP + Deamino-NAD+ + Ammonia <=> AMP + Diphosphate + NAD+ (R00189, EC 6.3.1.5). Catalysed by NAD+ synthase: IJ21_44150.

[Pantothenate biosynthesis, valine/L-aspartate => pantothenate (module M00119, complete in this genome)]
1. L-Valine <=> 3-Methyl-2-oxobutanoic acid. L-Valine + 2-Oxoglutarate <=> 3-Methyl-2-oxobutanoic acid + L-Glutamate (R01214, EC 2.6.1.42). Catalysed by branched-chain amino acid aminotransferase: IJ21_16090.
2. 3-Methyl-2-oxobutanoic acid => 2-Dehydropantoate. 5,10-Methylenetetrahydrofolate + 3-Methyl-2-oxobutanoic acid + H2O <=> Tetrahydrofolate + 2-Dehydropantoate (R01226, EC 2.1.2.11). Catalysed by 3-methyl-2-oxobutanoate hydroxymethyltransferase: IJ21_24060.
3. 2-Dehydropantoate => (R)-Pantoate. (R)-Pantoate + NADP+ <=> 2-Dehydropantoate + NADPH + H+ (R02472, EC 1.1.1.169). Catalysed by 2-dehydropantoate 2-reductase: IJ21_19380.
4. New starting compound: L-Aspartate => beta-Alanine. L-Aspartate <=> beta-Alanine + CO2 (R00489, EC 4.1.1.11). Catalysed by aspartate 1-decarboxylase: IJ21_24080.
5. (R)-Pantoate + beta-Alanine => Pantothenate. ATP + (R)-Pantoate + beta-Alanine <=> AMP + Diphosphate + Pantothenate (R02473, EC 6.3.2.1). Catalysed by pantoate--beta-alanine ligase: IJ21_24070.

[Coenzyme A biosynthesis, pantothenate => CoA (module M00120, complete in this genome)]
1. Pantothenate => D-4'-Phosphopantothenate. ATP + Pantothenate <=> ADP + D-4'-Phosphopantothenate (R03018, EC 2.7.1.33). Catalysed by type III pantothenate kinase: IJ21_02870.
2. D-4'-Phosphopantothenate => (R)-4'-Phosphopantothenoyl-L-cysteine. CTP + D-4'-Phosphopantothenate + L-Cysteine <=> CMP + Diphosphate + (R)-4'-Phosphopantothenoyl-L-cysteine (R04231, EC 6.3.2.5). Catalysed by phosphopantothenoylcysteine decarboxylase / phosphopantothenate---cysteine ligase: IJ21_20700.
3. (R)-4'-Phosphopantothenoyl-L-cysteine => Pantetheine 4'-phosphate. (R)-4'-Phosphopantothenoyl-L-cysteine <=> Pantetheine 4'-phosphate + CO2 (R03269, EC 4.1.1.36). Catalysed by phosphopantothenoylcysteine decarboxylase / phosphopantothenate---cysteine ligase: IJ21_20700.
4. Pantetheine 4'-phosphate => Dephospho-CoA. ATP + Pantetheine 4'-phosphate <=> Diphosphate + Dephospho-CoA (R03035, EC 2.7.7.3). Catalysed by pantetheine-phosphate adenylyltransferase: IJ21_21060.
5. Dephospho-CoA => CoA. ATP + Dephospho-CoA <=> ADP + CoA (R00130, EC 2.7.1.24). Catalysed by dephospho-CoA kinase: IJ21_37650.

[Adenine ribonucleotide biosynthesis, IMP => ADP,ATP (module M00049, complete in this genome)]
1. IMP => N6-(1,2-Dicarboxyethyl)-AMP. GTP + IMP + L-Aspartate <=> GDP + Orthophosphate + N6-(1,2-Dicarboxyethyl)-AMP (R01135, EC 6.3.4.4). Catalysed by adenylosuccinate synthase: IJ21_03990.
2. N6-(1,2-Dicarboxyethyl)-AMP => AMP. N6-(1,2-Dicarboxyethyl)-AMP <=> Fumarate + AMP (R01083, EC 4.3.2.2). Catalysed by adenylosuccinate lyase: IJ21_46450.
3. AMP => ADP. ATP + AMP <=> 2 ADP (R00127, EC 2.7.4.3). Catalysed by adenylate kinase: IJ21_07660.
4. ADP => ATP. ATP + NDP <=> ADP + Nucleoside triphosphate (R00331, EC 2.7.4.6). Catalysed by nucleoside-diphosphate kinase: IJ21_23710, IJ21_41640.

[Lipoic acid biosynthesis, plants and bacteria, octanoyl-ACP => dihydrolipoyl-E2/H (module M00881, complete in this genome)]
1. Octanoyl-[acp] => [Lipoyl-carrier protein E2]-N6-octanoyl-L-lysine. Octanoyl-[acp] + Lipoyl-carrier protein E2 <=> [Lipoyl-carrier protein E2]-N6-octanoyl-L-lysine + Acyl-carrier protein (R12427, EC 2.3.1.181). Catalysed by lipoyl(octanoyl) transferase: IJ21_29870.
2. [Lipoyl-carrier protein E2]-N6-octanoyl-L-lysine => Enzyme N6-(dihydrolipoyl)lysine. [Lipoyl-carrier protein E2]-N6-octanoyl-L-lysine + [Fe-S] cluster scaffold protein carrying a [4Fe-4S]2+ cluster + 2 S-Adenosyl-L-methionine + 2 Reduced [2Fe-2S] ferredoxin + 8 H+ <=> Enzyme N6-(dihydrolipoyl)lysine + [Fe-S] cluster scaffold protein + 2 Hydrogen sulfide + 4 Fe2+ + 2 L-Methionine + 2 5'-Deoxyadenosine + 2 Oxidized [2Fe-2S] ferredoxin (R12423, EC 2.8.1.8). Catalysed by lipoyl synthase: IJ21_41760.
3. From the substrate of step 1: Octanoyl-[acp] => [Glycine cleavage system H]-N6-octanoyl-L-lysine. Octanoyl-[acp] + Glycine cleavage system H <=> [Glycine cleavage system H]-N6-octanoyl-L-lysine + Acyl-carrier protein (R12428, EC 2.3.1.181). Catalysed by lipoyl(octanoyl) transferase: IJ21_29870.
4. [Glycine cleavage system H]-N6-octanoyl-L-lysine => Dihydrolipoylprotein. [Glycine cleavage system H]-N6-octanoyl-L-lysine + [Fe-S] cluster scaffold protein carrying a [4Fe-4S]2+ cluster + 2 S-Adenosyl-L-methionine + 2 Reduced [2Fe-2S] ferredoxin + 8 H+ <=> Dihydrolipoylprotein + [Fe-S] cluster scaffold protein + 2 Hydrogen sulfide + 4 Fe2+ + 2 L-Methionine + 2 5'-Deoxyadenosine + 2 Oxidized [2Fe-2S] ferredoxin (R12424, EC 2.8.1.8). Catalysed by lipoyl synthase: IJ21_41760.

[Pimeloyl-ACP biosynthesis, BioC-BioH pathway, malonyl-ACP => pimeloyl-ACP (module M00572, partly present)]
1. Malonyl-[acyl-carrier protein] => Malonyl-[acp] methyl ester. Reaction R09543. No gene is listed for this step.
2. Malonyl-[acp] methyl ester => 3-Ketoglutaryl-[acp] methyl ester. Malonyl-[acp] methyl ester + Malonyl-[acyl-carrier protein] <=> 3-Ketoglutaryl-[acp] methyl ester + CO2 + Acyl-carrier protein (R10115, EC 2.3.1.179). Catalysed by 3-oxoacyl-[acyl-carrier-protein] synthase II: IJ21_21180, IJ21_25040, IJ21_33920.
3. 3-Ketoglutaryl-[acp] methyl ester => 3-Hydroxyglutaryl-[acp] methyl ester. 3-Ketoglutaryl-[acp] methyl ester + NADPH + H+ <=> 3-Hydroxyglutaryl-[acp] methyl ester + NADP+ (R10116, EC 1.1.1.100). Catalysed by 3-oxoacyl-[acyl-carrier protein] reductase: IJ21_13530, IJ21_15120, IJ21_21160, IJ21_22180, IJ21_29280.
4. 3-Hydroxyglutaryl-[acp] methyl ester => Enoylglutaryl-[acp] methyl ester. 3-Hydroxyglutaryl-[acp] methyl ester <=> Enoylglutaryl-[acp] methyl ester + H2O (R10117, EC 4.2.1.59). Catalysed by 3-hydroxyacyl-[acyl-carrier-protein] dehydratase: IJ21_06300.
5. Enoylglutaryl-[acp] methyl ester => Glutaryl-[acp] methyl ester. Enoylglutaryl-[acp] methyl ester + NADPH + H+ <=> Glutaryl-[acp] methyl ester + NADP+ (R10118, EC 1.3.1.10). Catalysed by enoyl-[acyl-carrier protein] reductase I: IJ21_46790.
6. Glutaryl-[acp] methyl ester => 3-Ketopimeloyl-[acp] methyl ester. Glutaryl-[acp] methyl ester + Malonyl-[acyl-carrier protein] <=> 3-Ketopimeloyl-[acp] methyl ester + CO2 + Acyl-carrier protein (R10119, EC 2.3.1.179). Catalysed by 3-oxoacyl-[acyl-carrier-protein] synthase II: IJ21_21180, IJ21_25040, IJ21_33920.
7. 3-Ketopimeloyl-[acp] methyl ester => 3-Hydroxypimeloyl-[acp] methyl ester. 3-Ketopimeloyl-[acp] methyl ester + NADPH + H+ <=> 3-Hydroxypimeloyl-[acp] methyl ester + NADP+ (R10120, EC 1.1.1.100). Catalysed by 3-oxoacyl-[acyl-carrier protein] reductase: IJ21_13530, IJ21_15120, IJ21_21160, IJ21_22180, IJ21_29280.
8. 3-Hydroxypimeloyl-[acp] methyl ester => Enoylpimeloyl-[acp] methyl ester. 3-Hydroxypimeloyl-[acp] methyl ester <=> Enoylpimeloyl-[acp] methyl ester + H2O (R10121, EC 4.2.1.59). Catalysed by 3-hydroxyacyl-[acyl-carrier-protein] dehydratase: IJ21_06300.
9. Enoylpimeloyl-[acp] methyl ester => Pimeloyl-[acyl-carrier protein] methyl ester. Enoylpimeloyl-[acp] methyl ester + NADPH + H+ <=> Pimeloyl-[acyl-carrier protein] methyl ester + NADP+ (R10122, EC 1.3.1.10). Catalysed by enoyl-[acyl-carrier protein] reductase I: IJ21_46790.
10. Pimeloyl-[acyl-carrier protein] methyl ester => Pimeloyl-[acyl-carrier protein]. Reaction R09725. No gene is listed for this step.

[Tetrahydrofolate biosynthesis, mediated by ribA and trpF, GTP => THF (module M00840, partly present)]
1. GTP => 2,5-Diamino-6-(5-phospho-D-ribosylamino)pyrimidin-4(3H)-one. Reaction R00425 (IJ21_23170), as in step 1 of module M00125.
2. 2,5-Diamino-6-(5-phospho-D-ribosylamino)pyrimidin-4(3H)-one => Dihydroneopterin phosphate. Reaction R11072. No gene is listed for this step.
3. Dihydroneopterin phosphate => 7,8-Dihydroneopterin. Reaction R04621. No gene is listed for this step.
4. 7,8-Dihydroneopterin => 6-(Hydroxymethyl)-7,8-dihydropterin. 7,8-Dihydroneopterin <=> Glycolaldehyde + 6-(Hydroxymethyl)-7,8-dihydropterin (R03504, EC 4.1.2.25). Catalysed by 7,8-dihydroneopterin aldolase/epimerase/oxygenase: IJ21_02790.
5. 6-(Hydroxymethyl)-7,8-dihydropterin => 6-Hydroxymethyl-7,8-dihydropterin diphosphate. ATP + 6-(Hydroxymethyl)-7,8-dihydropterin <=> AMP + 6-Hydroxymethyl-7,8-dihydropterin diphosphate (R03503, EC 2.7.6.3). Catalysed by 2-amino-4-hydroxy-6-hydroxymethyldihydropteridine diphosphokinase: IJ21_02780.
6. From the product of step 4: 6-(Hydroxymethyl)-7,8-dihydropterin => Dihydropteroate. 6-(Hydroxymethyl)-7,8-dihydropterin + 4-Aminobenzoate <=> Dihydropteroate + H2O (R03066, EC 2.5.1.15). Catalysed by dihydropteroate synthase: IJ21_02800.
7. From the product of step 5: 6-Hydroxymethyl-7,8-dihydropterin diphosphate => Dihydropteroate. 6-Hydroxymethyl-7,8-dihydropterin diphosphate + 4-Aminobenzoate <=> Diphosphate + Dihydropteroate (R03067, EC 2.5.1.15). Catalysed by dihydropteroate synthase: IJ21_02800.
8. Dihydropteroate => Dihydrofolate. ATP + Dihydropteroate + L-Glutamate <=> ADP + Orthophosphate + Dihydrofolate (R02237, EC 6.3.2.12, 6.3.2.17). Catalysed by dihydrofolate synthase / folylpolyglutamate synthase: IJ21_15780.
9. Dihydrofolate <=> Tetrahydrofolate. Tetrahydrofolate + NAD+ <=> Dihydrofolate + NADH + H+ (R00936, EC 1.5.1.3). Catalysed by dihydrofolate reductase: IJ21_25840. Alternatively: Tetrahydrofolate + NADP+ <=> Dihydrofolate + NADPH + H+ (R00939, EC 1.5.1.3). Catalysed by dihydrofolate reductase: IJ21_25840.

[Thiamine biosynthesis, prokaryotes, AIR (+ DXP/glycine) => TMP/TPP (module M00895, partly present)]
1. Sulfur-carrier protein => Adenylyl-[sulfur-carrier protein]. Reaction R07459. No gene is listed for this step.
2. Adenylyl-[sulfur-carrier protein] => Thiocarboxy-[sulfur-carrier protein]. [Enzyme]-S-sulfanylcysteine + Adenylyl-[sulfur-carrier protein] + Reduced acceptor <=> AMP + Thiocarboxy-[sulfur-carrier protein] + [Enzyme]-cysteine + Acceptor (R07461, EC 2.8.1.4). Catalysed by tRNA uracil 4-sulfurtransferase: IJ21_19220.
3. New starting compound: Glycine => Iminoglycine. Glycine + Oxygen <=> Iminoglycine + Hydrogen peroxide (R07463, EC 1.4.3.19). Catalysed by glycine oxidase: IJ21_39220.
4. 1-Deoxy-D-xylulose 5-phosphate + Iminoglycine + Thiocarboxy-[sulfur-carrier protein] => 2-[(2R,5Z)-2-Carboxy-4-methylthiazol-5(2H)-ylidene]ethyl phosphate. 1-Deoxy-D-xylulose 5-phosphate + Iminoglycine + Thiocarboxy-[sulfur-carrier protein] <=> 2-[(2R,5Z)-2-Carboxy-4-methylthiazol-5(2H)-ylidene]ethyl phosphate + Sulfur-carrier protein + 2 H2O (R10247, EC 2.8.1.10). Catalysed by thiazole synthase: IJ21_39230.
5. 2-[(2R,5Z)-2-Carboxy-4-methylthiazol-5(2H)-ylidene]ethyl phosphate => 2-(2-Carboxy-4-methylthiazol-5-yl)ethyl phosphate. Reaction R09977. No gene is listed for this step.
6. New starting compound: Aminoimidazole ribotide => 4-Amino-2-methyl-5-(phosphooxymethyl)pyrimidine. Aminoimidazole ribotide + S-Adenosyl-L-methionine <=> 4-Amino-2-methyl-5-(phosphooxymethyl)pyrimidine + 5'-Deoxyadenosine + L-Methionine + Formate + CO (R03472, EC 4.1.99.17). Catalysed by phosphomethylpyrimidine synthase: IJ21_39260.
7. 4-Amino-2-methyl-5-(phosphooxymethyl)pyrimidine => 4-Amino-5-hydroxymethyl-2-methylpyrimidine diphosphate. ATP + 4-Amino-2-methyl-5-(phosphooxymethyl)pyrimidine <=> ADP + 4-Amino-5-hydroxymethyl-2-methylpyrimidine diphosphate (R04509, EC 2.7.4.7). Catalysed by hydroxymethylpyrimidine/phosphomethylpyrimidine kinase: IJ21_39210.
8. 4-Amino-5-hydroxymethyl-2-methylpyrimidine diphosphate + 2-(2-Carboxy-4-methylthiazol-5-yl)ethyl phosphate => Thiamin monophosphate. 4-Amino-5-hydroxymethyl-2-methylpyrimidine diphosphate + 2-(2-Carboxy-4-methylthiazol-5-yl)ethyl phosphate <=> Thiamin monophosphate + Diphosphate + CO2 (R10712, EC 2.5.1.3). Catalysed by thiamine-phosphate pyrophosphorylase: IJ21_39240.
9. Thiamin monophosphate => Thiamin diphosphate. ATP + Thiamin monophosphate <=> ADP + Thiamin diphosphate (R00617, EC 2.7.4.16). Catalysed by thiamine-monophosphate kinase: IJ21_43040.

[De novo pyrimidine biosynthesis, glutamine (+ PRPP) => UMP (module M00051, partly present)]
1. L-Glutamine => Carbamoyl phosphate. 2 ATP + L-Glutamine + HCO3- + H2O <=> 2 ADP + Orthophosphate + L-Glutamate + Carbamoyl phosphate (R00575, EC 6.3.5.5). Catalysed by carbamoyl-phosphate synthase large subunit: IJ21_19790; carbamoyl-phosphate synthase small subunit: IJ21_19780.
2. Carbamoyl phosphate => N-Carbamoyl-L-aspartate. Carbamoyl phosphate + L-Aspartate <=> Orthophosphate + N-Carbamoyl-L-aspartate (R01397, EC 2.1.3.2). Catalysed by aspartate carbamoyltransferase catalytic subunit: IJ21_19760.
3. N-Carbamoyl-L-aspartate => (S)-Dihydroorotate. (S)-Dihydroorotate + H2O <=> N-Carbamoyl-L-aspartate (R01993, EC 3.5.2.3). Catalysed by dihydroorotase: IJ21_19770.
4. (S)-Dihydroorotate => Orotate. (S)-Dihydroorotate + Quinone <=> Orotate + Hydroquinone (R01868, EC 1.3.5.2). Catalysed by dihydroorotate dehydrogenase: IJ21_35640.
5. Orotate + 5-Phospho-alpha-D-ribose 1-diphosphate => Orotidine 5'-phosphate. Orotidine 5'-phosphate + Diphosphate <=> Orotate + 5-Phospho-alpha-D-ribose 1-diphosphate (R01870, EC 2.4.2.10). Catalysed by orotate phosphoribosyltransferase: IJ21_19810.
6. Orotidine 5'-phosphate => UMP. Orotidine 5'-phosphate <=> UMP + CO2 (R00965, EC 4.1.1.23). Catalysed by orotidine-5'-phosphate decarboxylase: IJ21_19800.

[Cobalamin biosynthesis, cobyrinate a,c-diamide => cobalamin (module M00122, partly present)]
1. Cob(II)yrinate a,c diamide => Adenosyl cobyrinate a,c diamide. 2 ATP + 2 Cob(II)yrinate a,c diamide + [Reduced NADPH---hemoprotein reductase] <=> 2 Triphosphate + 2 Adenosyl cobyrinate a,c diamide + [Oxidized NADPH---hemoprotein reductase] (R12184, EC 2.5.1.17). Catalysed by cob(I)alamin adenosyltransferase: IJ21_39510.
2. Adenosyl cobyrinate a,c diamide => Adenosyl cobyrinate hexaamide. Reaction R05225. No gene is listed for this step.
3. Adenosyl cobyrinate hexaamide => Adenosyl cobinamide. Reaction R07302. No gene is listed for this step.
4. Adenosyl cobinamide => Adenosyl cobinamide phosphate. Adenosyl cobinamide + ATP <=> Adenosyl cobinamide phosphate + ADP (R05221, EC 2.7.1.156). Catalysed by adenosylcobinamide kinase / adenosylcobinamide-phosphate guanylyltransferase: IJ21_22750. Alternatively: Adenosyl cobinamide + GTP <=> Adenosyl cobinamide phosphate + GDP (R06558, EC 2.7.1.156). Catalysed by adenosylcobinamide kinase / adenosylcobinamide-phosphate guanylyltransferase: IJ21_22750.
5. Adenosyl cobinamide phosphate => Adenosine-GDP-cobinamide. Adenosyl cobinamide phosphate + GTP <=> Adenosine-GDP-cobinamide + Diphosphate (R05222, EC 2.7.7.62). Catalysed by adenosylcobinamide kinase / adenosylcobinamide-phosphate guanylyltransferase: IJ21_22750.
6. New starting compound: Dimethylbenzimidazole => N1-(5-Phospho-alpha-D-ribosyl)-5,6-dimethylbenzimidazole. Nicotinate D-ribonucleotide + Dimethylbenzimidazole <=> Nicotinate + N1-(5-Phospho-alpha-D-ribosyl)-5,6-dimethylbenzimidazole + H+ (R04148, EC 2.4.2.21). Catalysed by nicotinate-nucleotide--dimethylbenzimidazole phosphoribosyltransferase: IJ21_22740.
7. N1-(5-Phospho-alpha-D-ribosyl)-5,6-dimethylbenzimidazole => alpha-Ribazole. Reaction R04594. No gene is listed for this step.
8. Adenosine-GDP-cobinamide + alpha-Ribazole => Cobamide coenzyme. Cobamide coenzyme + GMP <=> Adenosine-GDP-cobinamide + alpha-Ribazole (R05223, EC 2.7.8.26). Catalysed by adenosylcobinamide-GDP ribazoletransferase: IJ21_22760.

[Menaquinone biosynthesis, futalosine pathway (module M00930, partly present)]
1. Chorismate => 3-[(1-Carboxyvinyl)oxy]benzoate. Chorismate <=> 3-[(1-Carboxyvinyl)oxy]benzoate + H2O (R10666, EC 4.2.1.151). Catalysed by chorismate dehydratase: IJ21_23690.
2. 3-[(1-Carboxyvinyl)oxy]benzoate => 6-Amino-6-deoxyfutalosine. S-Adenosyl-L-methionine + 3-[(1-Carboxyvinyl)oxy]benzoate + H2O <=> 6-Amino-6-deoxyfutalosine + L-Methionine + HCO3- (R10667, EC 2.5.1.120). Catalysed by aminodeoxyfutalosine synthase: IJ21_13570.
3. 6-Amino-6-deoxyfutalosine => Futalosine. Reaction R10695. No gene is listed for this step.
4. Futalosine => Dehypoxanthine futalosine. Futalosine + H2O <=> Dehypoxanthine futalosine + Hypoxanthine (R08587, EC 3.2.2.26). Catalysed by futalosine hydrolase: IJ21_28570.
5. Dehypoxanthine futalosine => Cyclic dehypoxanthine futalosine. Dehypoxanthine futalosine + S-Adenosyl-L-methionine <=> Cyclic dehypoxanthine futalosine + 5'-Deoxyadenosine + L-Methionine (R08588, EC 1.21.98.1). Catalysed by cyclic dehypoxanthinyl futalosine synthase: IJ21_14010.
6. Cyclic dehypoxanthine futalosine => 1,4-Dihydroxy-6-naphthoate. Cyclic dehypoxanthine futalosine <=> 1,4-Dihydroxy-6-naphthoate + Glycerone (R08589, EC 4.1.99.29). Catalysed by 5,8-dihydroxy-2-naphthoate synthase: IJ21_28560.

[C1-unit interconversion, prokaryotes (module M00140, partly present)]
1. Tetrahydrofolate => 5,10-Methylenetetrahydrofolate. 5,10-Methylenetetrahydrofolate + Glycine + H2O <=> Tetrahydrofolate + L-Serine (R00945, EC 2.1.2.1). Catalysed by glycine hydroxymethyltransferase: IJ21_05810.
2. 5,10-Methylenetetrahydrofolate <=> 5,10-Methenyltetrahydrofolate. 5,10-Methylenetetrahydrofolate + NADP+ <=> 5,10-Methenyltetrahydrofolate + NADPH (R01220, EC 1.5.1.5). Catalysed by methylenetetrahydrofolate dehydrogenase (NADP+) / methenyltetrahydrofolate cyclohydrolase: IJ21_30030.
3. 5,10-Methenyltetrahydrofolate <=> 10-Formyltetrahydrofolate. 5,10-Methenyltetrahydrofolate + H2O <=> 10-Formyltetrahydrofolate + H+ (R01655, EC 3.5.4.9). Catalysed by methylenetetrahydrofolate dehydrogenase (NADP+) / methenyltetrahydrofolate cyclohydrolase: IJ21_30030.
4. 10-Formyltetrahydrofolate => Tetrahydrofolate. Reaction R00943. No gene is listed for this step.

[Further reactions]
  Uroporphyrinogen III => Precorrin 2. 2 S-Adenosyl-L-methionine + Uroporphyrinogen III <=> 2 S-Adenosyl-L-homocysteine + Precorrin 2 (R03194, EC 2.1.1.107). Catalysed by uroporphyrinogen III methyltransferase / synthase: IJ21_15710.
  Demethylmenaquinol => Menaquinol. Demethylmenaquinol + S-Adenosyl-L-methionine <=> Menaquinol + S-Adenosyl-L-homocysteine (R09736, EC 2.1.1.163). Catalysed by demethylmenaquinone methyltransferase / 2-methoxy-6-polyprenyl-1,4-benzoquinol methylase: IJ21_23660.
  4-Hydroxybenzoate + all-trans-Polyprenyl diphosphate => 4-Hydroxy-3-polyprenylbenzoate. all-trans-Polyprenyl diphosphate + 4-Hydroxybenzoate <=> 4-Hydroxy-3-polyprenylbenzoate + Diphosphate (R05000, EC 2.5.1.39). Catalysed by 4-hydroxybenzoate polyprenyltransferase: IJ21_23670.
  4-Hydroxy-3-polyprenylbenzoate => 2-Polyprenylphenol. 2-Polyprenylphenol + CO2 <=> 4-Hydroxy-3-polyprenylbenzoate (R04985, EC 4.1.1.98). Catalysed by 4-hydroxy-3-polyprenylbenzoate decarboxylase: IJ21_12260; flavin prenyltransferase: IJ21_23680.
  2-Methoxy-6-all-trans-polyprenyl-1,4-benzoquinol => 5-Methoxy-2-methyl-3-(all-trans-polyprenyl)benzene-1,4-diol. S-Adenosyl-L-methionine + 2-Methoxy-6-all-trans-polyprenyl-1,4-benzoquinol <=> S-Adenosyl-L-homocysteine + 5-Methoxy-2-methyl-3-(all-trans-polyprenyl)benzene-1,4-diol (R09737, EC 2.1.1.201). Catalysed by demethylmenaquinone methyltransferase / 2-methoxy-6-polyprenyl-1,4-benzoquinol methylase: IJ21_23660.
  L-Formylkynurenine => L-Kynurenine. L-Formylkynurenine + H2O <=> Formate + L-Kynurenine (R01959, EC 3.5.1.9). Catalysed by arylformamidase: IJ21_41890.
  D-Fructose 6-phosphate => D-Mannose 6-phosphate. D-Mannose 6-phosphate <=> D-Fructose 6-phosphate (R00772, EC 5.3.1.8). Catalysed by mannose-6-phosphate isomerase: IJ21_40380.
  D-Mannose 1-phosphate => GDP-mannose. GTP + D-Mannose 1-phosphate <=> Diphosphate + GDP-mannose (R00885, EC 2.7.7.13). Catalysed by mannose-1-phosphate guanylyltransferase: IJ21_24790.
  D-Glucose 1-phosphate => UDP-glucose. UTP + D-Glucose 1-phosphate <=> Diphosphate + UDP-glucose (R00289, EC 2.7.7.9). Catalysed by UTP--glucose-1-phosphate uridylyltransferase: IJ21_12530, IJ21_43560, IJ21_47010.
  UDP-glucose => UDP-glucuronate. UDP-glucose + H2O + 2 NAD+ <=> UDP-glucuronate + 2 NADH + 2 H+ (R00286, EC 1.1.1.22). Catalysed by UDPglucose 6-dehydrogenase: IJ21_12540, IJ21_43430.
  2-Oxo-3-hydroxy-4-phosphobutanoate <=> O-Phospho-4-hydroxy-L-threonine. O-Phospho-4-hydroxy-L-threonine + 2-Oxoglutarate <=> 2-Oxo-3-hydroxy-4-phosphobutanoate + L-Glutamate (R05085, EC 2.6.1.52). Catalysed by phosphoserine aminotransferase: IJ21_14190.
  Thiamine => Thiamin diphosphate. ATP + Thiamine <=> AMP + Thiamin diphosphate (R00619, EC 2.7.6.2). Catalysed by thiamine pyrophosphokinase: IJ21_25740.
  Dethiobiotin => Biotin. Dethiobiotin + Sulfur donor + 2 S-Adenosyl-L-methionine + 2 e- + 2 H+ <=> Biotin + 2 L-Methionine + 2 5'-Deoxyadenosine (R01078, EC 2.8.1.6). Catalysed by biotin synthase: IJ21_26960.
  Phosphoenolpyruvate => (2R)-O-Phospho-3-sulfolactate. (2R)-O-Phospho-3-sulfolactate <=> Sulfite + Phosphoenolpyruvate (R07476, EC 4.4.1.19). Catalysed by phosphosulfolactate synthase: IJ21_30190.
  (2R)-O-Phospho-3-sulfolactate => (2R)-3-Sulfolactate. (2R)-O-Phospho-3-sulfolactate + H2O <=> (2R)-3-Sulfolactate + Orthophosphate (R05789, EC 3.1.3.71). Catalysed by 2-phosphosulfolactate phosphatase: IJ21_30200.
  GTP => (8S)-3',8-Cyclo-7,8-dihydroguanosine 5'-triphosphate. GTP + S-Adenosyl-L-methionine + Reduced acceptor <=> (8S)-3',8-Cyclo-7,8-dihydroguanosine 5'-triphosphate + 5'-Deoxyadenosine + L-Methionine + Acceptor (R09394, EC 4.1.99.22). Catalysed by GTP 3',8-cyclase: IJ21_14670.
  Precursor Z => Molybdopterin. Precursor Z + 2 Thiocarboxy-[sulfur-carrier protein] <=> Molybdopterin + 2 Sulfur-carrier protein (R09395, EC 2.8.1.12). Catalysed by MoaE-MoaD fusion protein: IJ21_14660.
  Molybdopterin => Adenylated molybdopterin. ATP + Molybdopterin <=> Diphosphate + Adenylated molybdopterin (R09726, EC 2.7.7.75). Catalysed by molybdopterin adenylyltransferase: IJ21_42930.
  D-Ribose 5-phosphate + D-Glyceraldehyde 3-phosphate + L-Glutamine => Pyridoxal phosphate. D-Ribose 5-phosphate + D-Glyceraldehyde 3-phosphate + L-Glutamine <=> Pyridoxal phosphate + L-Glutamate + 3 H2O + Orthophosphate (R10089, EC 4.3.3.6). Catalysed by pyridoxal 5'-phosphate synthase pdxS subunit: IJ21_02650; pyridoxal 5'-phosphate synthase pdxT subunit: IJ21_02640.
  4-Amino-4-deoxychorismate => 4-Aminobenzoate. 4-Amino-4-deoxychorismate <=> 4-Aminobenzoate + Pyruvate (R05553, EC 4.1.3.38). Catalysed by 4-amino-4-deoxychorismate lyase: IJ21_02810.
  Phylloquinone => Phylloquinol. Phylloquinone + NADH + H+ <=> Phylloquinol + NAD+ (R03816, EC 1.6.5.2). Catalysed by NAD(P)H dehydrogenase (quinone): IJ21_01220.
  Heme => Heme O. Heme + H2O + trans,trans-Farnesyl diphosphate <=> Heme O + Diphosphate (R07411, EC 2.5.1.141). Catalysed by heme o synthase: IJ21_13150.
  Heme O => Heme A. Heme O + H2O + 2 Acceptor <=> Heme A + 2 Reduced acceptor (R07412, EC 1.17.99.9). Catalysed by heme a synthase: IJ21_13510.
  GTP => 7,8-Dihydroneopterin 3'-triphosphate. GTP + H2O <=> 7,8-Dihydroneopterin 3'-triphosphate + Formate (R00424, EC 3.5.4.16). Catalysed by GTP cyclohydrolase IA: IJ21_46880.
  7,8-Dihydroneopterin 3'-triphosphate => 6-Pyruvoyltetrahydropterin. 7,8-Dihydroneopterin 3'-triphosphate <=> 6-Pyruvoyltetrahydropterin + Triphosphate (R04286, EC 4.2.3.12). Catalysed by 6-pyruvoyltetrahydropterin/6-carboxytetrahydropterin synthase: IJ21_09430.
  4-Methyl-5-(2-phosphooxyethyl)thiazole + 4-Amino-5-hydroxymethyl-2-methylpyrimidine diphosphate => Thiamin monophosphate. 4-Amino-5-hydroxymethyl-2-methylpyrimidine diphosphate + 4-Methyl-5-(2-phosphooxyethyl)thiazole <=> Diphosphate + Thiamin monophosphate (R03223, EC 2.5.1.3). Catalysed by thiamine-phosphate pyrophosphorylase: IJ21_39240.
  Menaquinone => Menaquinol. Menaquinone + H+ + NADH <=> Menaquinol + NAD+ (R02964, EC 1.6.5.2). Catalysed by NAD(P)H dehydrogenase (quinone): IJ21_01220.
  NAD+ => NADP+. ATP + NAD+ <=> ADP + NADP+ (R00104, EC 2.7.1.23). Catalysed by NAD+ kinase: IJ21_41730.
  Dihydrofolate <=> Folate. Dihydrofolate + NAD+ <=> Folate + NADH + H+ (R02235, EC 1.5.1.3). Catalysed by dihydrofolate reductase: IJ21_25840.
  Folate => Tetrahydrofolate. Tetrahydrofolate + 2 NAD+ <=> Folate + 2 NADH + 2 H+ (R00937, EC 1.5.1.3). Catalysed by dihydrofolate reductase: IJ21_25840.
  Tetrahydrofolate <=> THF-L-glutamate. ATP + Tetrahydrofolate + L-Glutamate <=> ADP + Orthophosphate + THF-L-glutamate (R00942, EC 6.3.2.17). Catalysed by dihydrofolate synthase / folylpolyglutamate synthase: IJ21_15780.
  Folate => Tetrahydrofolate. Tetrahydrofolate + 2 NADP+ <=> Folate + 2 NADPH + 2 H+ (R00940, EC 1.5.1.3). Catalysed by dihydrofolate reductase: IJ21_25840.
  Dihydrofolate <=> Folate. Dihydrofolate + NADP+ <=> Folate + NADPH + H+ (R02236, EC 1.5.1.3). Catalysed by dihydrofolate reductase: IJ21_25840.
  UDP-glucuronate <=> UDP-D-galacturonate (R01385, EC 5.1.3.6). Catalysed by UDP-glucuronate 4-epimerase: IJ21_12490.
  4-Amino-5-hydroxymethyl-2-methylpyrimidine => 4-Amino-2-methyl-5-(phosphooxymethyl)pyrimidine. ATP + 4-Amino-5-hydroxymethyl-2-methylpyrimidine <=> ADP + 4-Amino-2-methyl-5-(phosphooxymethyl)pyrimidine (R03471, EC 2.7.1.49). Catalysed by hydroxymethylpyrimidine/phosphomethylpyrimidine kinase: IJ21_39210.
  Enzyme N6-(dihydrolipoyl)lysine <=> Enzyme N6-(lipoyl)lysine. Enzyme N6-(dihydrolipoyl)lysine + NAD+ <=> Enzyme N6-(lipoyl)lysine + NADH + H+ (R07618, EC 1.8.1.4). Catalysed by dihydrolipoyl dehydrogenase: IJ21_25810, IJ21_29910.
  L-Methionine => S-Adenosyl-L-methionine. Orthophosphate + Diphosphate + S-Adenosyl-L-methionine <=> ATP + L-Methionine + H2O (R00177, EC 2.5.1.6). Catalysed by S-adenosylmethionine synthetase: IJ21_06410.
  Nicotinate => Nicotinate D-ribonucleotide. Nicotinate D-ribonucleotide + Diphosphate + ADP + Orthophosphate <=> Nicotinate + 5-Phospho-alpha-D-ribose 1-diphosphate + ATP + H2O + H+ (R01724, EC 6.3.4.21). Catalysed by nicotinate phosphoribosyltransferase: IJ21_30310.
  Cob(I)alamin => Cobamide coenzyme. ATP + Cob(I)alamin <=> Triphosphate + Cobamide coenzyme (R01492, EC 2.5.1.17). Catalysed by cob(I)alamin adenosyltransferase: IJ21_39510.
  L-Cysteine => [Enzyme]-S-sulfanylcysteine. [Enzyme]-cysteine + L-Cysteine <=> [Enzyme]-S-sulfanylcysteine + L-Alanine (R07460, EC 2.8.1.7). Catalysed by cysteine desulfurase: IJ21_16400, IJ21_19210, IJ21_35310.
  Octanoic acid => [Lipoyl-carrier protein E2]-N6-octanoyl-L-lysine. ATP + Octanoic acid + Lipoyl-carrier protein E2 <=> [Lipoyl-carrier protein E2]-N6-octanoyl-L-lysine + AMP + Diphosphate (R12429, EC 6.3.1.20). Catalysed by lipoate---protein ligase: IJ21_29130.
  7,8-Dihydrobiopterin => Tetrahydrobiopterin. Tetrahydrobiopterin + NADP+ <=> 7,8-Dihydrobiopterin + NADPH + H+ (R11765, EC 1.5.1.3). Catalysed by dihydrofolate reductase: IJ21_25840.
  THF-polyglutamate <=> THF-polyglutamate. ATP + THF-polyglutamate(n) + L-Glutamate <=> ADP + Orthophosphate + THF-polyglutamate(n+1) (R04241, EC 6.3.2.17). Catalysed by dihydrofolate synthase / folylpolyglutamate synthase: IJ21_15780.

[Modules complete in this genome]
  Riboflavin biosynthesis, plants and bacteria, GTP => riboflavin/FMN/FAD (M00125)
  Adenine ribonucleotide biosynthesis, IMP => ADP,ATP (M00049)
  Pyrimidine ribonucleotide biosynthesis, UMP => UDP/UTP,CDP/CTP (M00052)
  NAD biosynthesis, aspartate => quinolinate => NAD (M00115)
  Pantothenate biosynthesis, valine/L-aspartate => pantothenate (M00119)
  Coenzyme A biosynthesis, pantothenate => CoA (M00120)
  Heme biosynthesis, plants and bacteria, glutamate => heme (M00121)
  Lipoic acid biosynthesis, plants and bacteria, octanoyl-ACP => dihydrolipoyl-E2/H (M00881)
  Heme biosynthesis, bacteria, glutamyl-tRNA => coproporphyrin III => heme (M00926)
  Pyridoxal phosphate biosynthesis, R5P + glyceraldehyde-3P + glutamine => pyridoxal-P (M00916)
